One subsystem of 762983.3 (emmamglass/ProbioticsAndWomensHealth), a genome-scale metabolic model of Succinatimonas hippei YIT 12066: 9 reactions and 17 genes.
The model file names no subsystems; reactions are grouped by the subsystem or pathway that their identifiers have in BiGG, VMH, KEGG or MetaCyc, so a group may be only a fragment of its pathway.
The model names genes by KEGG entries, such as mbl:AAX09_01445. These are probably homologs, not this organism's own genes.

1. Phosphoglycolate Phosphatase, Glyoxysomal, EC 3.1.3.18
   2-Phosphoglycolate + H2O -> Glycolate + Phosphate  (cytosol)
   Genes: mbl:AAX09_01445 or hyo:NNO_0583 or kge:TQ33_1037 or lwi:UE46_00685

2. Glycolate dehydrogenase (NAD), EC 1.1.1.26, 1.1.1.29, 1.1.99.14
   NAD + Glycolate <-> Glyoxalate + NADH + H+  (cytosol)
   Genes: bprs:CK3_13570

3. 2-Keto-4-Hydroxyglutaric Aldolase, EC 4.1.3.16, 4.1.3.42
   4-Hydroxy-2-oxoglutarate <-> Pyruvate + Glyoxalate  (cytosol)
   Genes: tfr:BR63_09785 or bprs:CK3_25060 or mfun:GXM21_01795

4. (S)-2-Hydroxy-Acid Oxidase, EC 1.1.3.15
   O2 + Glycolate -> H2O2 + Glyoxalate  (cytosol)
   Genes: nfn:NFRAN_1443 or bts:Btus_1991 or psab:PSAB_09495

5. Hydroxypyruvate Aldose-Ketose-Isomerase, EC 5.3.1.22
   Hydroxypyruvate <-> Tartronate semialdehyde  (cytosol)
   Genes: meso:BSQ44_22480 or prv:G7070_17340

6. CAT, EC 1.11.1.21, 1.11.1.6
   2 H2O2 -> 2 H2O + O2  (cytosol)
   Genes: rsa:RSal33209_0845

7. Formyltetrahydrofolate Hydrolase, EC 3.5.1.10
   H2O + 10-Formyltetrahydrofolate <-> Formate + H+ + Tetrahydrofolate  (cytosol)
   Genes: acav:VI35_14925

8. Nad+ Oxidoreductase, EC 1.17.1.9, 1.2.1.2
   NAD + Formate -> NADH + CO2  (cytosol)
   Genes: opr:Ocepr_2028

9. Aminomethyltransferase, EC 1.4.4.2, 1.8.1.4, 2.1.2.10
   NAD + Glycine + Tetrahydrofolate <-> NADH + CO2 + NH3 + 5-10-Methylenetetrahydrofolate  (cytosol)
   Genes: nei:BG910_02190

Genes: mbl:AAX09_01445, hyo:NNO_0583, kge:TQ33_1037, lwi:UE46_00685, bprs:CK3_13570, meso:BSQ44_22480, prv:G7070_17340, tfr:BR63_09785, bprs:CK3_25060, mfun:GXM21_01795, opr:Ocepr_2028, nfn:NFRAN_1443, bts:Btus_1991, psab:PSAB_09495, rsa:RSal33209_0845, acav:VI35_14925, nei:BG910_02190

Subsystem: Glyoxylate and dicarboxylate metabolism